AGORA2 Escherichia coli KTE194: Aminosugar metabolism
Organism: Escherichia coli KTE194
20 reactions and 35 genes.

- N,N-diacetylchitobiose + Water <=> 2 N-acetyl-D-glucosamine in the cytosol. Hexosaminidase (EC 3.2.1.52), encoded by WP_000529300.1.
- UDP-glucosamine <=> UDP-galactosamine in the cytosol. UDPglucosamine 4-epimerase, encoded by WP_001265443.1 or A13Y_RS18415.
- ATP + D-Glucosamine => ADP + D-Glucosamine 6-phosphate + proton in the cytosol. Hexokinase (D-Glucosamine:ATP) (EC 2.7.1.1, 2.7.1.8), encoded by A13Y_RS10705 or WP_001207098.1.
- D-Glucosamine 6-phosphate + Water => D-Fructose 6-phosphate + Ammonium in the cytosol. Glucosamine-6-Phosphate Deaminase (EC 3.5.99.6), encoded by WP_000766886.1 or WP_001237072.1 or A13Y_RS18765.
- D-Fructose 6-phosphate + L-glutamine => D-Glucosamine 6-phosphate + L-glutamate in the cytosol. Glutamine-Fructose-6-Phosphate Transaminase (EC 2.6.1.16), encoded by 1181740.3.4523.peg.
- N-acetyl-D-glucosamine 6-phosphate(2-) <=> N-Acetyl-D-glucosamine 1-phosphate in the cytosol. Phosphoacetylglucosamine Mutase (EC 5.4.2.3), encoded by A13Y_RS21835 or WP_000816471.1 or WP_000090646.1.
- N-Acetyl-D-glucosamine 1-phosphate + proton + UTP => Diphosphate + UDP-N-acetyl-alpha-D-glucosamine(2-) in the cytosol. UDP-N-Acetylglucosamine Diphosphorylase (EC 2.7.7.23), encoded by 1181740.3.4524_5_4.peg.
- UDP-N-acetyl-alpha-D-glucosamine(2-) <=> UDP-N-acetyl-D-mannosamine in the cytosol. UDP-N-acetylglucosamine 2-epimerase (EC 5.1.3.14), encoded by WP_000723250.1 or WP_000866670.1 or A13Y_RS02175 or A13Y_RS06485.
- Water + 2 Nicotinamide adenine dinucleotide + UDP-N-acetyl-D-mannosamine => 3 proton + 2 Nicotinamide adenine dinucleotide - reduced + UDP-N-acetyl-D-mannosaminouronate in the cytosol. UDP-N-acetyl-D-mannosamine oxidoreductase (EC 1.1.1.336), encoded by A13Y_RS02170 or WP_000006610.1.
- Water + UDP-N-acetyl-alpha-D-glucosamine(2-) <=> N-acetyl-D-mannosamine + proton + UDP in the cytosol. UDP-N-acetyl-D-glucosamine 2-epimerase (Hydrolysis) (EC 3.2.1.183, 5.1.3.14, 5.1.3.7), encoded by WP_000723250.1 or A13Y_RS06485 or A13Y_RS02175 or WP_000866670.1.
- N-acetyl-D-mannosamine + Water + Phosphoenolpyruvate => N-acetylneuraminate + hydrogenphosphate in the cytosol. N-acetylneuraminate synthase (EC 2.5.1.56, 4.1.3.19), encoded by A13Y_RS06475 or WP_000066002.1.
- N-acetylneuraminate => N-acetyl-D-mannosamine + Pyruvate in the cytosol. N-Acetylneuraminate lyase (EC 4.1.3.3), encoded by (A13Y_RS05135 or WP_000224714.1) or (WP_000224714.1 or A13Y_RS05135).
- N-acetyl-D-mannosamine + ATP => N-acetyl-D-mannosamine 6-phosphate(2-) + ADP + proton in the cytosol. N-Acetyl-D-Mannosamine Kinase (EC 2.7.1.60), encoded by A13Y_RS05150 or WP_000209057.1.
- N-acetyl-D-mannosamine 6-phosphate(2-) <=> N-acetyl-D-glucosamine 6-phosphate(2-) in the cytosol. N-acetylmannosamine 6-phosphate epimerase (EC 5.1.3.9), encoded by A13Y_RS05145.
- N-acetyl-D-glucosamine 6-phosphate(2-) + Water => Acetate + D-Glucosamine 6-phosphate in the cytosol. N-Acetylglucosamine-6-Phosphate Deacetylase (EC 3.5.1.25), encoded by A13Y_RS18770 or WP_001350451.1 or WP_000271158.1.
- N-acetyl-D-mannosamine + hydrogenphosphate <=> N-acetyl-D-mannosamine 6-phosphate(2-) + Water in the cytosol. N-Acetyl-D-mannosamine 6-phosphate hydrolase, encoded by WP_001350296.1.
- N-acetylneuraminate + CTP => CMP-N-acetyl-beta-neuraminate(2-) + Diphosphate in the cytosol. CMP Sialic Acid Synthase (EC 2.7.7.43), encoded by A13Y_RS06480.
- UDP-N-acetyl-alpha-D-glucosamine(2-) <=> UDP-N-acetyl-D-galactosamine(2-) in the cytosol. UDP-N-Acetylglucosamine 4-Epimerase (EC 5.1.3.7), encoded by A13Y_RS18415 or (A13Y_RS18415 or WP_001265443.1).
- (R)-3-Hydroxytetradecanoyl-[acyl-carrier protein] + UDP-N-acetyl-alpha-D-glucosamine(2-) <=> acyl carrier protein + UDP-3-O-(3-hydroxytetradecanoyl)-N-acetylglucosamine in the cytosol. UDP-N-acetylglucosamine acyltransferase (EC 2.3.1.129), encoded by A13Y_RS20840 or WP_000565966.1.
- Phosphoenolpyruvate + UDP-N-acetyl-alpha-D-glucosamine(2-) <=> hydrogenphosphate + UDP-N-acetyl-3-O-(1-carboxyvinyl)-D-glucosamine in the cytosol. UDP-N-acetylglucosamine 1-carboxyvinyltransferase (EC 2.5.1.7), encoded by WP_000357259.1 or A13Y_RS05280.

Genes: A13Y_RS21835, WP_000816471.1, WP_000090646.1, A13Y_RS06475, WP_000066002.1, A13Y_RS05135, WP_000224714.1, A13Y_RS18770, WP_001350451.1, WP_000271158.1, WP_000529300.1, A13Y_RS05145, A13Y_RS05150, WP_000209057.1, WP_001350296.1, A13Y_RS06480, WP_001265443.1, A13Y_RS18415, WP_000766886.1, WP_001237072.1, A13Y_RS18765, 1181740.3.4523.peg, A13Y_RS10705, WP_001207098.1, A13Y_RS02170, WP_000006610.1, WP_000723250.1, WP_000866670.1, A13Y_RS02175, A13Y_RS06485, A13Y_RS20840, WP_000565966.1, WP_000357259.1, A13Y_RS05280, 1181740.3.4524_5_4.peg